iFF708 (Sophlechim/Modelagem-in-silico-de-plataformas-microbianas-em-escala-gen-mica): Glycine, serine, and threonine metabolism
Organism: Saccharomyces cerevisiae S288C
23 reactions and 19 genes.

1. Aspartokinase, EC 2.7.2.4
   L-aspartate_C4H7NO4 + ATP_C10H16N5O13P3 → 4-phospho-L-aspartate_C4H8NO7P + ADP_C10H15N5O10P2  (cytosol)
   Genes: HOM3

2. Aspartate-semialdehyde dehydrogenase, EC 1.2.1.11
   NADPH_C21H30N7O17P3 + 4-phospho-L-aspartate_C4H8NO7P → NADP(+)_C21H28N7O17P3 + phosphate_H3O4P + L-aspartate 4-semialdehyde_C4H7NO3  (cytosol)
   Genes: HOM2

3. Homoserine dehydrogenase, EC 1.1.1.3
   NADH_C21H29N7O14P2 + L-aspartate 4-semialdehyde_C4H7NO3 → NAD(+)_C21H27N7O14P2 + L-homoserine_C4H9NO3  (cytosol)
   Genes: HOM6

4. Homoserine kinase, EC 2.7.1.39
   ATP_C10H16N5O13P3 + L-homoserine_C4H9NO3 → O-phospho-L-homoserine_C4H10NO6P + ADP_C10H15N5O10P2  (cytosol)
   Genes: THR1

5. Threonine synthase, EC 4.2.3.1
   O-phospho-L-homoserine_C4H10NO6P → phosphate_H3O4P + L-threonine_C4H9NO3  (cytosol)
   Genes: THR4

6. Threonine dehydrogenase, EC 1.1.1.103
   NAD(+)_C21H27N7O14P2 + L-threonine_C4H9NO3 → NADH_C21H29N7O14P2 + glycine_C2H5NO2 + acetate_C2H4O2  (cytosol)

7. Alanine--glyoxylate aminotransferase 1, EC 2.6.1.44
   L-alanine_C3H7NO2 + glyoxylate_C2H2O3 ⇌ pyruvate_C3H4O3 + glycine_C2H5NO2  (cytosol)
   Genes: AGX1

8. Aminomethyltransferase, mitochondrial, EC 2.1.2.10
   NAD(+)_C21H27N7O14P2 + glycine_C2H5NO2 + tetrahydrofolate_C19H23N7O6 → 5,10-methylenetetrahydrofolate_C20H23N7O6 + NADH_C21H29N7O14P2 + NH3_H3N + CO2_CO2  (cytosol)
   Genes: GCV1

9. Serine hydroxymethyltransferase, cytosolic, EC 2.1.2.1
   L-serine_C3H7NO3 + tetrahydrofolate_C19H23N7O6 ⇌ 5,10-methylenetetrahydrofolate_C20H23N7O6 + glycine_C2H5NO2  (cytosol)
   Genes: SHM2

10. Low specificity L-threonine aldolase, EC 4.1.2.5
   L-threonine_C4H9NO3 → acetaldehyde_C2H4O + glycine_C2H5NO2  (cytosol)
   Genes: GLY1

11. L-threonine dehydratase, EC 4.3.1.19
   L-threonine_C4H9NO3 → 2-oxobutanoate_C4H6O3 + NH3_H3N  (cytosol)
   Genes: CHA1

12. D-3-phosphoglycerate dehydrogenase 1, EC 1.1.1.95
   NAD(+)_C21H27N7O14P2 + 3-phospho-D-glycerate_C3H7O7P → NADH_C21H29N7O14P2 + 3-phosphonooxypyruvate_C3H5O7P  (cytosol)
   Genes: SER3

13. Phosphoserine aminotransferase, EC 2.6.1.52
   L-glutamate_C5H9NO4 + 3-phosphonooxypyruvate_C3H5O7P → O-phosphoserine_C3H8NO6P + 2-oxoglutarate_C5H6O5  (cytosol)
   Genes: SER1

14. Phosphoserine phosphatase, EC 3.1.3.3
   O-phosphoserine_C3H8NO6P → L-serine_C3H7NO3 + phosphate_H3O4P  (cytosol)
   Genes: SER2

15. Cystathionine beta-synthase, EC 4.2.1.22
   L-serine_C3H7NO3 + homocysteine_C4H9NO2S → L-cystathionine_C7H14N2O4S  (cytosol)
   Genes: CYS4

16. L-serine dehydratase, EC 4.3.1.17
   L-serine_C3H7NO3 → pyruvate_C3H4O3 + NH3_H3N  (cytosol)
   Genes: SDL1

17. L-serine dehydratase, EC 4.3.1.17
   L-serine_C3H7NO3 → pyruvate_C3H4O3 + NH3_H3N  (cytosol)
   Genes: CHA1

18. D-3-phosphoglycerate dehydrogenase 2, EC 1.1.1.95
   NAD(+)_C21H27N7O14P2 + 3-phospho-D-glycerate_C3H7O7P → NADH_C21H29N7O14P2 + 3-phosphonooxypyruvate_C3H5O7P  (cytosol)
   Genes: SER33

19. Homoserine dehydrogenase, EC 1.1.1.3
   NADPH_C21H30N7O17P3 + L-aspartate 4-semialdehyde_C4H7NO3 → NADP(+)_C21H28N7O17P3 + L-homoserine_C4H9NO3  (cytosol)
   Genes: HOM6

20. Threonine dehydratase, mitochondrial, EC 4.3.1.19
   L-threonine_C4H9NO3 → 2-oxobutanoate_C4H6O3 + NH3_H3N  (mitochondrion)
   Genes: ILV1

21. Serine hydroxymethyltransferase, mitochondrial, EC 2.1.2.1
   L-serine_C3H7NO3 + tetrahydrofolate_C19H23N7O6 ⇌ 5,10-methylenetetrahydrofolate_C20H23N7O6 + glycine_C2H5NO2  (mitochondrion)
   Genes: SHM1

22. Glycine dehydrogenase [decarboxylating], mitochondrial, EC 1.4.4.2
   lipoamide_C8H15NOS2 + glycine_C2H5NO2 ⇌ CO2_CO2 + S-aminomethyldihydrolipoylprotein_C9H19N2OS2R  (mitochondrion)
   Genes: GCV2

23. Aminomethyltransferase, mitochondrial, EC 2.1.2.10
   glycine_C2H5NO2 [mitochondrion] + NAD(+)_C21H27N7O14P2 [mitochondrion] + tetrahydrofolate_C19H23N7O6 [mitochondrion] → 5,10-methylenetetrahydrofolate_C20H23N7O6 [mitochondrion] + NH3_H3N [cytosol] + NADH_C21H29N7O14P2 [mitochondrion] + CO2_CO2 [cytosol]
   Genes: GCV1

Genes: CYS4, GCV2, THR4, HOM3, HOM2, THR1, SER3, SER2, GLY1, ILV1, AGX1, SER33, SDL1, GCV1, SER1, SHM1, SHM2, CHA1, HOM6